# Aminobenzoate degradation - Sulfitobacter sp. CB2047
KEGG pathway sulb00627
Organism: Sulfitobacter sp. CB2047 (Prokaryotes > Bacteria > Alphaproteobacteria > Sulfitobacter)
Genes are placed on KEGG's reference pathway by orthology. The organism may not use every step.
Only part of this genome's gene assignments is listed here.
Class: Metabolism > Xenobiotics biodegradation and metabolism

## Reactions
* Benzonitrile => Benzamide. Benzonitrile + H2O <=> Benzamide (R05596, EC 4.2.1.84). Catalysed by nitrile hydratase subunit alpha: nthA (IV89_000044); nitrile hydratase subunit beta: nthB (IV89_000045).
